AGORA2 Escherichia coli O104 H4 str 2009EL 2071: N-glycan degradation
Organism: Escherichia coli O104 H4 str 2009EL 2071
7 reactions and 7 genes.

- CMP-N-acetyl-beta-neuraminate(2-) + alpha-N-acetylneuraminosyl-(2->3)-beta-D-galactosyl-(1->4)-beta-D-glucosylceramide(1-) ⇌ CMP + GD3 + H+ in the cytosol. CMP-N-acetylneuraminate:alpha-N-acetylneuraminyl-2,3-beta-D-galactoside alpha-2,8-N-acetylneuraminyltransferase, encoded by O3O_RS20575 or WP_000347235.1.
- alpha-N-Acetylneuraminyl-2,3-beta-D-galactosyl-R + CMP-N-acetyl-beta-neuraminate(2-) ⇌ alpha-N-Acetylneuraminyl-2,8-alpha-N-acetylneuraminyl-2,3-beta-D- galactosyl-R + CMP + H+ in the cytosol. CMP-N-acetylneuraminate:alpha-N-acetylneuraminyl-2,3-beta-D-galactoside alpha-2,8-N-acetylneuraminyltransferase, encoded by O3O_RS20575 or WP_000347235.1.
- N-acetylneuraminate + GT1b ⇌ GQ1 + H2O in the cytosol. Acylneuraminyl hydrolase, encoded by WP_000871517.1.
- N-acetylneuraminate + D-galactosyl-N-acylsphingosine + H+ ⇌ N-Acetylneuraminyl-Galactosylceramide + H2O in the cytosol. Acylneuraminyl hydrolase, encoded by WP_000871517.1.
- D-galactopyranose 1-phosphate + H2O ⇌ L-Galactose + phosphate in the cytosol. beta-L-galactose-1-phosphate phosphohydrolase, encoded by WP_001299673.1.
- ganglioside GM1 + H2O ⇌ N-Acetyl-D-galactosaminyl-1,4-beta-N-acetylneuraminyl-2,3-alpha-D- galactosyl-1,4-beta-D-glucosylceramide + D-Galactose in the cytosol. D-Galactosyl-N-acetyl-D-galactosaminyl-(N-acetylneuraminyl)-D- galactosyl-D-glucosylceramide galactohydrolase, encoded by O3O_RS20940.
- D-Galactosyl-1,4-beta-D-glucosyl-R + UDP-D-galactose(2-) ⇌ D-Galactosyl-1,3-beta-D-galactosyl-1,4-beta-D-glucosyl-R + H+ + UDP in the cytosol. UDP-alpha-D-galactose:D-galactosyl-(1->4)-beta-D-glucosyl-R 3-beta-galactosyltransferase, encoded by WP_000139667.1 or O3O_RS21805.

Genes: O3O_RS20575, WP_000347235.1, WP_000871517.1, WP_001299673.1, O3O_RS20940, WP_000139667.1, O3O_RS21805